One subsystem of AGORA2 Acinetobacter baumannii ZWS1122, a genome-scale metabolic model of Acinetobacter baumannii ZWS1122, version 2.01: 11 reactions and 8 genes.

1. acyl-carrier protein synthase, EC 2.7.8.7
   apoprotein + Coenzyme A => acyl carrier protein + proton + adenosine 3,5-bismonophosphate(4-)  (cytosol)

2. 3-methyl-2-oxobutanoate hydroxymethyltransferase, EC 2.1.2.11
   3-methyl-2-oxobutanoate + Water + 5,10-Methylenetetrahydrofolate => 2-Dehydropantoate + 5,6,7,8-Tetrahydrofolate  (cytosol)
   Genes: 1223564.3.715.peg

3. 2 dehydropantoate 2 reductase, EC 1.1.1.169
   2-Dehydropantoate + proton + Nicotinamide adenine dinucleotide phosphate - reduced <=> Nicotinamide adenine dinucleotide phosphate + (R)-Pantoate  (cytosol)
   Genes: B825_RS22665

4. pantothenate synthase, EC 6.3.2.1
   beta-alanine + ATP + (R)-Pantoate => AMP + proton + (R)-Pantothenate + Diphosphate  (cytosol)
   Genes: 1223564.3.716.peg

5. Pantothenate Kinase, EC 2.7.1.33
   ATP + (R)-Pantothenate => D-4-Phosphopantothenate + ADP + proton  (cytosol)
   Genes: 1223564.3.301_9.peg

6. Phosphopantothenate-Cysteine Ligase, EC 6.3.2.-, 6.3.2.5
   D-4-Phosphopantothenate + ATP + L-cysteine => N-((R)-4-Phosphopantothenoyl)-L-cysteine + AMP + proton + Diphosphate  (cytosol)
   Genes: B825_RS34625

7. Phosphopantothenoylcysteine Decarboxylase, EC 4.1.1.36
   N-((R)-4-Phosphopantothenoyl)-L-cysteine + proton => Carbon dioxide + Pantetheine 4-phosphate  (cytosol)
   Genes: 1223564.3.3105.peg

8. Phosphopantetheine Adenylyltransferase (Ec 2.7.7.3)
   ATP + proton + Pantetheine 4-phosphate => Dephospho-CoA + Diphosphate  (cytosol)
   Genes: 1223564.3.347_15.peg

9. Dephospho Coenzyme A Kinase, EC 2.7.1.24
   ATP + Dephospho-CoA => ADP + Coenzyme A + proton  (cytosol)
   Genes: 1223564.3.466_12.peg

10. ATP:Pantothenate 4-Phosphotransferase, EC 2.7.1.33
   ATP + pantetheine <=> ADP + proton + Pantetheine 4-phosphate  (cytosol)
   Genes: 1223564.3.301_9.peg

11. (R)-4-Phosphopantothenate:L-Cysteine Ligase Ec:6.3.2.5
   D-4-Phosphopantothenate + CTP + L-cysteine => N-((R)-4-Phosphopantothenoyl)-L-cysteine + CMP + proton + Diphosphate  (cytosol)
   Genes: 1223564.3.3105.peg

Subsystem: CoA synthesis